Cell Envelope Biosynthesis, Cellulose Metabolism in an organism or community that the file does not name
Subsystem of SRR9220699.asm1 (Gibbons-Lab/2021_microbiome_course_data), a genome-scale metabolic model of an organism or community that the file does not name. It holds 3 reactions and 1 gene.
The model file names no subsystems; reactions are grouped by the subsystem or pathway that their identifiers have in BiGG, VMH, KEGG or MetaCyc, so a group may be only a fragment of its pathway.

1. Cellulose synthase  UDP forming (CELLS)
   H2O [cytosol] + 4 UDPglucose [cytosol] => Cellulose (n=4 repeating units) [periplasm] + 4 H+ [cytosol] + 4 UDP [cytosol]
   Genes: k141_51_102

2. Endo 1 4 D glucanase cellolose (CELASEpp)
   Cellulose (n=4 repeating units) + H2O => 2 Cellobiose  (periplasm)

3. Beta glucosidase  periplasmic (BGLApp)
   Cellobiose + H2O => 2 D-Glucose  (periplasm)